Enterobacter aerogenes (ChildrenGutMicrobialGEMs): Fructose and mannose metabolism
Organism: Klebsiella aerogenes
6 reactions.

1. ATP:D-fructose-1-phosphate 6-phosphotransferase, EC 2.7.1.56
   ATP + D-fructose-1-phosphate <=> ADP + D-fructose-1,6-bisphosphate  (cyrosol)

2. D-sorbitol-6-phosphate:NAD 2-oxidoreductase, EC 1.1.1.140
   NAD + Sorbitol 6-phosphate <=> H+ + NADH + D-fructose-6-phosphate  (cyrosol)

3. D-Fructose 1-phosphate D-glyceraldehyde-3-phosphate-lyase, EC 4.1.2.13
   D-fructose-1-phosphate <=> Glycerone-phosphate + D-Glyceraldehyde  (cyrosol)

4. L-Rhamnulose-1-phosphate lactaldehyde-lyase, EC 4.1.2.19
   L-Rhamnulose 1-phosphate <=> Glycerone-phosphate + L-Lactaldehyde  (cyrosol)

5. L-Rhamnose ketol-isomerase, EC 5.3.1.14
   L-Rhamnose <=> L-Rhamnulose  (cyrosol)

6. ATP:L-rhamnulose 1-phosphotransferase, EC 2.7.1.5
   ATP + L-Rhamnulose <=> ADP + L-Rhamnulose 1-phosphate  (cyrosol)